Glyoxylate and dicarboxylate metabolism - Paenibacillus sp. PK1-4R
KEGG pathway papk00630
Organism: Paenibacillus sp. PK1-4R
Genes are placed on KEGG's reference pathway by orthology. The organism may not use every step.
Only part of this genome's gene assignments is listed here.
Class: Metabolism > Carbohydrate metabolism

## Reactions
Glycine => Ammonia. Glycine + Tetrahydrofolate + NAD+ <=> 5,10-Methylenetetrahydrofolate + Ammonia + CO2 + NADH + H+ (R01221, EC 1.4.1.27). Catalysed by glycine cleavage system T protein (aminomethyltransferase): gcvT (QNO02_23275).
N-Formylderivatives => Formate. 10-Formyltetrahydrofolate + H2O <=> Formate + Tetrahydrofolate (R00944, EC 3.5.1.10). Catalysed by formyltetrahydrofolate deformylase: purU (QNO02_07070).
